# Cardiolipin Biosynthesis CL(8:0/10:0/12:0/18:0) (SMP0304188)

Organism: Mus musculus
Category: Metabolite Pathway / Metabolic

## Summary
Cardiolipin (CL) is an important component of the inner mitochondrial membrane where it constitutes about 20% of the total lipid composition. It is essential for the optimal function of numerous enzymes that are involved in mitochondrial energy metabolism (Wikipedia). Cardiolipin biosynthesis occurs mainly in the mitochondria, but there also exists an alternative synthesis route for CDP-diacylglycerol that takes place in the endoplasmic reticulum. This second route may supplement this pathway. All membrane-localized enzymes are coloured dark green in the image. First, dihydroxyacetone phosphate (or glycerone phosphate) from glycolysis is used by the cytosolic enzyme glycerol-3-phosphate dehydrogenase [NAD(+)] to synthesize sn-glycerol 3-phosphate. Second, the mitochondrial outer membrane enzyme glycerol-3-phosphate acyltransferase esterifies an acyl-group to the sn-1 position of sn-glycerol 3-phosphate to form 1-acyl-sn-glycerol 3-phosphate (lysophosphatidic acid or LPA). Third, the enzyme 1-acyl-sn-glycerol-3-phosphate acyltransferase converts LPA into phosphatidic acid (PA or 1,2-diacyl-sn-glycerol 3-phosphate) by esterifying an acyl-group to the sn-2 position of the glycerol backbone. PA is then transferred to the inner mitochondrial membrane to continue cardiolipin synthesis. Fourth, magnesium-dependent phosphatidate cytidylyltransferase catalyzes the conversion of PA into CDP-diacylglycerol. Fifth, CDP-diacylglycerol--glycerol-3-phosphate 3-phosphatidyltransferase synthesizes phosphatidylglycerophosphate (PGP). Sixth, phosphatidylglycerophosphatase and protein-tyrosine phosphatase dephosphorylates PGP to form phosphatidylglycerol (PG). Last, cardiolipin synthase catalyzes the synthesis of cardiolipin by transferring a phosphatidyl group from a second CDP-diacylglycerol to PG. It requires a divalent metal cation cofactor.

## References
PMID 3027100, PMID 3755721, PMID 3015943, PMID 1721057, PMID 16682971, PMID 16141072